Exchange and demand reactions in an organism or community that the file does not name
Subsystem of SRR9219907.asm1 (Gibbons-Lab/2021_microbiome_course_data), a genome-scale metabolic model of an organism or community that the file does not name. It holds 447 reactions.

Boundary reactions, cytosol, leaves the system: 2-Octaprenyl-6-hydroxyphenol; P-Cresol; Aminoacetaldehyde; Heme O C49H56FeN4O5; Lipoate (protein bound); Siroheme.

Boundary reactions, extracellular space, both ways: (R)-Propane-1,2-diol; (S)-Propane-1,2-diol; 1,4-alpha-D-glucan; 1,5-Diaminopentane; 2',3'-Cyclic AMP; 2',3'-Cyclic CMP; 2',3'-Cyclic GMP; 2',3'-Cyclic UMP; 2,3-diaminopropionate; 2,5-diketo-D-gluconate; Meso-2,6-Diaminoheptanedioate; 2-Aminoethylphosphonate; 2-Dehydro-3-deoxy-D-gluconate; 2 Hydroxymethyl phenol; N 2 methyl 3 5 dinitrophenyl 4 methyl 3 5 dinitroaniline; D-Glycerate 2-phosphate; 3,4-Dihydroxyphenylacetaldehyde; N N bis 3 5 dinitrotolyl amine; 3 AMP; 3 CMP; Guanosine 3 phosphate; 3 Hydroxy 4 acetylthiobutanoic acid; 3-hydroxycinnamic acid; 3 Hydroxyphenylacetic acid C8H8O3; 3-(3-hydroxy-phenyl)propionate; 3-Methylbutanoic acid; 3-Oxoadipate; 3-Phospho-D-glycerate; 3 UMP; 4-Aminobutanoate; 4-aminobenzoyl-glutamate; 4-Amino-5-hydroxymethyl-2-methylpyrimidine; 4-Hydroxy-benzyl alcohol; 4 Hydroxyphenylacetic acid C8H8O3; 4-Hydroxyphenylacetaldehyde; 4-Hydroxyphenylacetate; Trans 4 Hydroxy L proline; 4-Hydroxy-L-threonine; 5-Dehydro-D-gluconate; 5'-deoxyribose; 5-Methylthio-5-deoxy-D-ribulose 1-phosphate; 5-Methylthio-D-ribose; 6 Aminopenicillanic acid; 6 acetylthiohexanoic acid; L-alanine-D-glutamate-meso-2,6-diaminoheptanedioate-D-alanine; L-alanine-D-glutamate-meso-2,6-diaminoheptanedioate; L-alanine-D-glutamate; L-alanine-L-glutamate; Acetate; Acetoacetate; Acetaldehyde; N-Acetyl-D-galactosamine 1-phosphate; N-Acetyl-D-galactosamine; N-Acetyl-D-glucosamine 1-phosphate; N-Acetyl-D-glucosamine; N-Acetyl-D-mannosamine; N-Acetylmuramate; N-Acetylneuraminate; Cis-Aconitate; O-Acetyl-L-serine; R Acetoin; Adenine; Adenosine; Agmatine; Aminoimidazole-riboside; 2-Oxoglutarate; Beta-Alanine; Ala L asp L; Ala L glu L; Ala-L-Thr-L; D-Alanine; L-Alanine; Ala-Gln; Ala-His; Ala-Leu; D-Alanyl-D-alanine; L-alanylglycine; L alaninylhistidine; L alaninylleucine; L alaninylthreonine; L alaninyltryptophan; D-Allose; Allantoin; AMP; N-Acetyl-D-glucosamine(anhydrous)N-Acetylmuramic acid; D Arabinose; L-Arabinose; Arbutin; L-Arginine; L-Ascorbate; L-Asparagine; Arsenite; Arsenate; L-Aspartate; Butyrate (n-C4:0); Butanesulfonate; Butanesulfonate; Benzoate; Calcium; L-Carnosine; Cellobiose; Cys Gly; Choline; N,N'-diacetylchitobiose; Citrate; Chloride; CMP; CO2; Carbon monoxide; Co2+; Coprogen; Coprogen unloaded (no Fe(III)); Creatine cytosol; L-Carnitine; Cytosine; Crotonobetaine; Copper; Cu+; Hydrogen cyanide; Cyanate; D-Cysteine; L-Cysteine; Cytidine; Diacetylchitobiose; Deoxyadenosine; DAMP; Decanoate (n-C10:0); DCMP; Deoxycytidine; Dodecanoate (n-C12:0); DGMP; Deoxyguanosine; Dihydroxyacetone; DIMP C10H12N4O7P; Deoxyinosine; Dimethyl sulfide; Dimethyl sulfoxide; Dopamine; Deoxyribose; DTMP; DUMP; Deoxyuridine; 1-deoxy-D-xylulose; D-Xylonate; Enterochelin; Ethanolamine; Ethanesulfonate; Ethanesulfonate; Ethanol; D-Fructose 6-phosphate.

Boundary reactions, extracellular space, both ways: Flavin adenine dinucleotide oxidized; Formaldehyde; Fe2+; Iron (Fe3+); Fe(III)dicitrate; 2-3-dihydroxybenzoylserine trimer-Fe-III; Ferric 2,3-dihydroxybenzoylserine; Fe(III)hydroxamate; Fe(III)hydoxamate, unloaded; Ferrypyoverdine P putida KT2440 specific; Fe-enterobactin; Generic ferrioxamine-Fe-III; Ferroxamine minus Fe(3); FMN C17H19N4O9P; Folate; Formate; Formamide; D-Fructose; Fructoselysine; D-Fructuronate; L-Fucose; Fumarate; D-Glucose 1-phosphate; Sn-Glycero-3-phosphocholine; Sn-Glycero-3-phosphoethanolamine; Glycerophosphoglycerol; Sn-Glycero-3-phospho-1-inositol; Glycerophosphoserine; D-Glucose 6-phosphate; Alpha-D-Galactose 1-phosphate; Beta D-Galactose; D-Galactose; D Galactosamine C6H13NO5; D-Galactarate; D-Galactonate; L-Galactonate; D Galactarate; Galactitol; D-Galacturonate; D-Glucosamine 6-phosphate; D-Glucosamine; GDP; D-Glucose; Alpha D-glucose; D-Gluconate; D-Glucarate; D-Glucuronate 1-phosphate; D-Glucuronate; L-Glutamine; L-Glutamate; Beta-1,3/1,4-glucan (Barley, n=4, Glc beta1->3,4 Glc); Beta-1,3/1,4-glucan (Barley, n=6, Glc beta1->3,4 Glc); Gly asn L; Gly asp L; Gly-Cys; Glycine; Gly-Gln; Gly glu L; Gly-Leu; Gly-Met; Gly-Phe; Gly pro L C7H12N2O3; Gly-Tyr; D-Glyceraldehyde; Glycine betaine; Glycerol 2-phosphate; Glycerol 3-phosphate; (R)-Glycerate; Glycerol; Glycolate; L glycinylglutamine; L glycinylglutamate; Glycylglycine; Glycine-glycine-glutamine tripeptide; L Glycinylmethionine; Glycylphenylalanine; L glycinylserine; GMP; Guanosine; Oxidized glutathione; Reduced glutathione; GTP; Guanine; Hydrogen; Hydrogen peroxide; H2O; Hydrogen sulfide; H+; Bicarbonate; Hexadecanoate (n-C16:0); Hexadecenoate (n-C16:1); Hexanesulfonate; L-Histidine; L histidinylglycine; L histidinylhistidine; L-Homoserine; Heptanoate; Hydroquinone; Hexanoate (n-C6:0); Hypoxanthine; Isobutanol; Isocitrate; L-Idonate; L-Isoleucine; IMP; Indole 3 acetate; Indole; Myo-Inositol; Inosine; Isethionic acid; Iron bound extracellular staphyloferrin A; Iron bound extracellular staphyloferrin B; Isethionate; Potassium; D-Lactate; L-Lactate; Lactose; L-Leucine; Leucylleucine; Lipoate; Laminaribiose; Linoleic acid (all cis C18:2) n-6; L-Lysine; Lysine-glutamine-glycine tripeptide; L-Lyxose; M-Xylene; Alpha Methyl D glucoside; D-Malate; L-Malate; Maltose; Maltoheptaose; Maltohexaose; Maltopentaose; Maltotriose; Maltotetraose; D-Mannose 6-phosphate; D-Mannose; 2(alpha-D-Mannosyl)-D-glycerate; Beta Methylglucoside; Melibiose; Methanol; Met L ala L C8H16N2O3S; D-Methionine; L-Methionine; 1-O-methyl-Beta-D-glucuronate; L methionine R oxide; L Methionine S oxide; L-methionine-R-sulfoxide; L-Methionine Sulfoxide; Magnesium.

Boundary reactions, extracellular space, both ways: Myo-Inositol hexakisphosphate; S-Methyl-L-methionine; Manganese; D-Mannitol; Molybdate; Methanesulfonate; (2R,4S)-2-methyl-2,3,3,4-tetrahydroxytetrahydrofuran; Nitrous oxide; Nicotinate; Ammonium; NMN; Nitrite; Nitrate; Nitric oxide; Nonanoate; O2; Superoxide anion; Oxaloacetate; Octadecanoate (n-C18:0); Octadecenoate (n-C18:1); Octanoate (n-C8:0); D-Ornithine; L Ornithine; Ornithine; Orotate; P-methyltoluene; Phenylacetic acid; Phenylacetaldehyde; Phenylethyl alcohol; Phenethylamine; Penicillin G C16H18N2O4S; Pentanesulfonate; Phosphoenolpyruvate; L-Phenylalanine; 10 Phenyldecanoic acid; 7 Phenylheptanoic acid; 6 Phenylhexanoic acid; Protoheme; 9 Phenylnonanoic acid; 8 Phenyloctanoic acid; 5 phenylvaleric acid; Phosphate; (R)-Pantothenate; Propionate (n-C3:0); Propanal; Phosphonate; Diphosphate; Phenylpropanoate; Phosphonate; L-Proline; L-Prolinylglycine; Proline-histidine-glutamine tripeptide; Psicoselysine; O-Phospho-L-serine; Pseudouridine; Pentanoate; Putrescine; Petroselaidic acid; Pyridoxamine; Pyridoxal; Pyridoxine; Pyoverdine P putida specific; Pyruvate; Quinate; Alpha-D-Ribose 5-phosphate; Raffinose; D-Ribose; Riboflavin C17H20N4O6; L-Rhamnose; N Ribosylnicotinamide; Sulfur; Salicylate; Salmochelin-S4; Salmochelin-S4-Fe-III; Salicin; D-Sorbitol; Selenate; D-Serine; L-Serine; Serine-glutamine-glycine tripeptide; Siroheme; Shikimate; Selenite; Sulfite; Sulfate; Spermidine; Staphyloferrin A; Staphyloferrin B; Succinate; Sucrose; Sulfoacetate; Sulfoacetate; D-Tagatose; D-tartrate; L-tartrate; Taurine; Thiocyanate; Tetrathionate; Tagatose; Thiamin; L-Threonine; L-Threonine O-3-phosphate; Thymine; Thymidine; Trimethylamine; Trimethylamine N-oxide; 2 4 6 Trinitrotoluene; Toluene; Trehalose; L-Tryptophan; Thiosulfate; Tetradecanoate (n-C14:0); Tetradecenoate (n-C14:1); Trithionate; Tyramine; L-Tyrosine; Phosphotyrosine; UDP-N-acetyl-D-glucosamine; Undecaprenyl diphosphate; Undecaprenyl phosphate; UDP-N-acetyl-D-galactosamine; UDPglucose; UDPgalactose; UDP-D-glucuronate; UMP; Uracil; Urate; Urea; Uridine; Vaccenic acid; D Valine; L-Valine; Xanthine; Xanthosine 5'-phosphate; Xanthosine; Xylotriose; D-Xylose; Xylan (4 backbone units, 1 glcur side chain); Xylobiose; L-Xylulose; Zinc.